One subsystem of Pseudomonas_A_stutzeri_MAG_01_testmultiplegenomes (TheMEMOLab/SalmonMicrobialGenomeAtlas_SMGA), a genome-scale metabolic model of an organism or community that the file does not name: 149 reactions and 20 genes (part 1 of 2).

1. diacylglycerol kinase (n-C12:0)
   1,2-Diacyl-sn-glycerol (didodecanoyl, n-C12:0) + ATP => ADP + H+ + 1,2-didodecanoyl-sn-glycerol 3-phosphate  (cytosol)
   Genes: Pseudomonas_A_stutzeri_MAG_01__testmultiplegenomes.RAST.CDS.2900 or Pseudomonas_A_stutzeri_MAG_01__testmultiplegenomes.RAST.CDS.2395

2. CDP-diacylglycerol synthetase (n-C12:0), EC 2.7.7.41
   CTP + H+ + 1,2-didodecanoyl-sn-glycerol 3-phosphate => CDP-1,2-didodecanoylglycerol + Diphosphate  (cytosol)
   Genes: Pseudomonas_A_stutzeri_MAG_01__testmultiplegenomes.RAST.CDS.2678

3. Phosphatidylglycerol synthase (n-C12:0), EC 2.7.8.5
   CDP-1,2-didodecanoylglycerol + Glycerol 3-phosphate => CMP + H+ + Phosphatidylglycerophosphate (didodecanoyl, n-C12:0)  (cytosol)
   Genes: Pseudomonas_A_stutzeri_MAG_01__testmultiplegenomes.RAST.CDS.3496

4. phosphatidylglycerol phosphate phosphatase (n-C14:0), EC 3.1.3.27
   H2O + Phosphatidylglycerophosphate (didodecanoyl, n-C12:0) => Phosphatidylglycerol (didodecanoyl, n-C12:0) + phosphate  (cytosol)
   Genes: Pseudomonas_A_stutzeri_MAG_01__testmultiplegenomes.RAST.CDS.292

5. Phosphatidylserine syntase (n-C12:0), EC 2.7.8.8
   CDP-1,2-didodecanoylglycerol + L-serine => CMP + H+ + phosphatidylserine (didodecanoyl, n-C12:0)  (cytosol)
   Genes: Pseudomonas_A_stutzeri_MAG_01__testmultiplegenomes.RAST.CDS.895

6. Phosphatidylserine decarboxylase (n-C12:0), EC 4.1.1.65
   H+ + phosphatidylserine (didodecanoyl, n-C12:0) => CO2 + phosphatidylethanolamine (didodecanoyl, n-C12:0)  (cytosol)
   Genes: Pseudomonas_A_stutzeri_MAG_01__testmultiplegenomes.RAST.CDS.443

7. diacylglycerol kinase (n-C14:0)
   1,2-Diacyl-sn-glycerol (ditetradecanoyl, n-C14:0) + ATP => ADP + H+ + 1,2-ditetradecanoyl-sn-glycerol 3-phosphate  (cytosol)
   Genes: Pseudomonas_A_stutzeri_MAG_01__testmultiplegenomes.RAST.CDS.2395 or Pseudomonas_A_stutzeri_MAG_01__testmultiplegenomes.RAST.CDS.2900

8. CDP-diacylglycerol synthetase (n-C14:0), EC 2.7.7.41
   CTP + H+ + 1,2-ditetradecanoyl-sn-glycerol 3-phosphate => CDP-1,2-ditetradecanoylglycerol + Diphosphate  (cytosol)
   Genes: Pseudomonas_A_stutzeri_MAG_01__testmultiplegenomes.RAST.CDS.2678

9. Phosphatidylglycerol synthase (n-C14:0)
   CDP-1,2-ditetradecanoylglycerol + Glycerol 3-phosphate => CMP + H+ + Phosphatidylglycerophosphate (ditetradecanoyl, n-C14:0)  (cytosol)
   Genes: Pseudomonas_A_stutzeri_MAG_01__testmultiplegenomes.RAST.CDS.3496

10. phosphatidylglycerol phosphate phosphatase (n-C14:0)
   H2O + Phosphatidylglycerophosphate (ditetradecanoyl, n-C14:0) => Phosphatidylglycerol (ditetradecanoyl, n-C14:0) + phosphate  (cytosol)
   Genes: Pseudomonas_A_stutzeri_MAG_01__testmultiplegenomes.RAST.CDS.292

11. Phosphatidylserine syntase (n-C14:0)
   CDP-1,2-ditetradecanoylglycerol + L-serine => CMP + H+ + phosphatidylserine (ditetradecanoyl, n-C14:0)  (cytosol)
   Genes: Pseudomonas_A_stutzeri_MAG_01__testmultiplegenomes.RAST.CDS.895

12. Phosphatidylserine decarboxylase (n-C14:0)
   H+ + phosphatidylserine (ditetradecanoyl, n-C14:0) => CO2 + phosphatidylethanolamine (ditetradecanoyl, n-C14:0)  (cytosol)
   Genes: Pseudomonas_A_stutzeri_MAG_01__testmultiplegenomes.RAST.CDS.443

13. diacylglycerol kinase (n-C14:1)
   1,2-Diacyl-sn-glycerol (ditetradec-7-enoyl, n-C14:1) + ATP => ADP + H+ + 1,2-ditetradec-7-enoyl-sn-glycerol 3-phosphate  (cytosol)
   Genes: Pseudomonas_A_stutzeri_MAG_01__testmultiplegenomes.RAST.CDS.2900 or Pseudomonas_A_stutzeri_MAG_01__testmultiplegenomes.RAST.CDS.2395

14. CDP-diacylglycerol synthetase (n-C14:1), EC 2.7.7.41
   CTP + H+ + 1,2-ditetradec-7-enoyl-sn-glycerol 3-phosphate => CDP-1,2-ditetradec-7-enoylglycerol + Diphosphate  (cytosol)
   Genes: Pseudomonas_A_stutzeri_MAG_01__testmultiplegenomes.RAST.CDS.2678

15. Phosphatidylglycerol synthase (n-C14:1)
   CDP-1,2-ditetradec-7-enoylglycerol + Glycerol 3-phosphate => CMP + H+ + Phosphatidylglycerophosphate (ditetradec-7-enoyl, n-C14:1)  (cytosol)
   Genes: Pseudomonas_A_stutzeri_MAG_01__testmultiplegenomes.RAST.CDS.3496

16. phosphatidylglycerol phosphate phosphatase (n-C14:1)
   H2O + Phosphatidylglycerophosphate (ditetradec-7-enoyl, n-C14:1) => Phosphatidylglycerol (ditetradec-7-enoyl, n-C14:1) + phosphate  (cytosol)
   Genes: Pseudomonas_A_stutzeri_MAG_01__testmultiplegenomes.RAST.CDS.292

17. Phosphatidylserine syntase (n-C14:1)
   CDP-1,2-ditetradec-7-enoylglycerol + L-serine => CMP + H+ + phosphatidylserine (ditetradec-7-enoyl, n-C14:1)  (cytosol)
   Genes: Pseudomonas_A_stutzeri_MAG_01__testmultiplegenomes.RAST.CDS.895

18. Phosphatidylserine decarboxylase (n-C14:1)
   H+ + phosphatidylserine (ditetradec-7-enoyl, n-C14:1) => CO2 + phosphatidylethanolamine (ditetradec-7-enoyl, n-C14:1)  (cytosol)
   Genes: Pseudomonas_A_stutzeri_MAG_01__testmultiplegenomes.RAST.CDS.443

19. diacylglycerol kinase (n-C16:0), EC 2.7.1.107
   1,2-Diacyl-sn-glycerol (dihexadecanoyl, n-C16:0) + ATP => ADP + H+ + 1,2-dihexadecanoyl-sn-glycerol 3-phosphate  (cytosol)
   Genes: Pseudomonas_A_stutzeri_MAG_01__testmultiplegenomes.RAST.CDS.2900 or Pseudomonas_A_stutzeri_MAG_01__testmultiplegenomes.RAST.CDS.2395

20. CDP-diacylglycerol synthetase (n-C16:0), EC 2.7.7.41
   CTP + H+ + 1,2-dihexadecanoyl-sn-glycerol 3-phosphate => CDP-1,2-dihexadecanoylglycerol + Diphosphate  (cytosol)
   Genes: Pseudomonas_A_stutzeri_MAG_01__testmultiplegenomes.RAST.CDS.2678

21. Phosphatidylglycerol synthase (n-C16:0), EC 2.7.8.5
   CDP-1,2-dihexadecanoylglycerol + Glycerol 3-phosphate => CMP + H+ + Phosphatidylglycerophosphate (dihexadecanoyl, n-C16:0)  (cytosol)
   Genes: Pseudomonas_A_stutzeri_MAG_01__testmultiplegenomes.RAST.CDS.3496

22. phosphatidylglycerol phosphate phosphatase (n-C16:0), EC 3.1.3.27
   H2O + Phosphatidylglycerophosphate (dihexadecanoyl, n-C16:0) => Phosphatidylglycerol (dihexadecanoyl, n-C16:0) + phosphate  (cytosol)
   Genes: Pseudomonas_A_stutzeri_MAG_01__testmultiplegenomes.RAST.CDS.292

23. Phosphatidylserine syntase (n-C16:0), EC 2.7.8.8
   CDP-1,2-dihexadecanoylglycerol + L-serine => CMP + H+ + phosphatidylserine (dihexadecanoyl, n-C16:0)  (cytosol)
   Genes: Pseudomonas_A_stutzeri_MAG_01__testmultiplegenomes.RAST.CDS.895

24. Phosphatidylserine decarboxylase (n-C16:0), EC 4.1.1.65
   H+ + phosphatidylserine (dihexadecanoyl, n-C16:0) => CO2 + phosphatidylethanolamine (dihexadecanoyl, n-C16:0)  (cytosol)
   Genes: Pseudomonas_A_stutzeri_MAG_01__testmultiplegenomes.RAST.CDS.443

25. diacylglycerol kinase (n-C16:1)
   1,2-Diacyl-sn-glycerol (dihexadec-9-enoyl, n-C16:1) + ATP => ADP + H+ + 1,2-dihexadec-9-enoyl-sn-glycerol 3-phosphate  (cytosol)
   Genes: Pseudomonas_A_stutzeri_MAG_01__testmultiplegenomes.RAST.CDS.2395 or Pseudomonas_A_stutzeri_MAG_01__testmultiplegenomes.RAST.CDS.2900

26. CDP-diacylglycerol synthetase (n-C16:1), EC 2.7.7.41
   CTP + H+ + 1,2-dihexadec-9-enoyl-sn-glycerol 3-phosphate => CDP-1,2-dihexadec-9-enoylglycerol + Diphosphate  (cytosol)
   Genes: Pseudomonas_A_stutzeri_MAG_01__testmultiplegenomes.RAST.CDS.2678

27. Phosphatidylglycerol synthase (n-C16:1), EC 2.7.8.5
   CDP-1,2-dihexadec-9-enoylglycerol + Glycerol 3-phosphate => CMP + H+ + Phosphatidylglycerophosphate (dihexadec-9-enoyl, n-C16:1)  (cytosol)
   Genes: Pseudomonas_A_stutzeri_MAG_01__testmultiplegenomes.RAST.CDS.3496

28. phosphatidylglycerol phosphate phosphatase (n-C16:1), EC 3.1.3.27
   H2O + Phosphatidylglycerophosphate (dihexadec-9-enoyl, n-C16:1) => Phosphatidylglycerol (dihexadec-9-enoyl, n-C16:1) + phosphate  (cytosol)
   Genes: Pseudomonas_A_stutzeri_MAG_01__testmultiplegenomes.RAST.CDS.292

29. Phosphatidylserine syntase (n-C16:1), EC 2.7.8.8
   CDP-1,2-dihexadec-9-enoylglycerol + L-serine => CMP + H+ + phosphatidylserine (dihexadec-9-enoyl, n-C16:1)  (cytosol)
   Genes: Pseudomonas_A_stutzeri_MAG_01__testmultiplegenomes.RAST.CDS.895

30. Phosphatidylserine decarboxylase (n-C16:1), EC 4.1.1.65
   H+ + phosphatidylserine (dihexadec-9-enoyl, n-C16:1) => CO2 + phosphatidylethanolamine (dihexadec-9enoyl, n-C16:1)  (cytosol)
   Genes: Pseudomonas_A_stutzeri_MAG_01__testmultiplegenomes.RAST.CDS.443

31. diacylglycerol kinase (n-C18:0)
   1,2-Diacyl-sn-glycerol (dioctadecanoyl, n-C18:0) + ATP => ADP + H+ + 1,2-dioctadecanoyl-sn-glycerol 3-phosphate  (cytosol)
   Genes: Pseudomonas_A_stutzeri_MAG_01__testmultiplegenomes.RAST.CDS.2900 or Pseudomonas_A_stutzeri_MAG_01__testmultiplegenomes.RAST.CDS.2395

32. CDP-diacylglycerol synthetase (n-C18:0), EC 2.7.7.41
   CTP + H+ + 1,2-dioctadecanoyl-sn-glycerol 3-phosphate => CDP-1,2-dioctadecanoylglycerol + Diphosphate  (cytosol)
   Genes: Pseudomonas_A_stutzeri_MAG_01__testmultiplegenomes.RAST.CDS.2678

33. Phosphatidylglycerol synthase (n-C18:0), EC 2.7.8.5
   CDP-1,2-dioctadecanoylglycerol + Glycerol 3-phosphate => CMP + H+ + Phosphatidylglycerophosphate (dioctadecanoyl, n-C18:0)  (cytosol)
   Genes: Pseudomonas_A_stutzeri_MAG_01__testmultiplegenomes.RAST.CDS.3496

34. phosphatidylglycerol phosphate phosphatase (n-C18:0), EC 3.1.3.27
   H2O + Phosphatidylglycerophosphate (dioctadecanoyl, n-C18:0) => Phosphatidylglycerol (dioctadecanoyl, n-C18:0) + phosphate  (cytosol)
   Genes: Pseudomonas_A_stutzeri_MAG_01__testmultiplegenomes.RAST.CDS.292

35. stearoyl-cardiolipin synthase
   2 Phosphatidylglycerol (dioctadecanoyl, n-C18:0) <=> cardiolipin (tetraoctadecanoyl, n-C18:0) + Glycerol  (cytosol)

36. Glycerol Kinase, EC 2.7.1.30
   ATP + Glycerol => ADP + Glycerol 3-phosphate + H+  (cytosol)
   Genes: Pseudomonas_A_stutzeri_MAG_01__testmultiplegenomes.RAST.CDS.3029

37. glycerol-3-phosphate acyltransferase (C12:0), EC 2.3.1.15
   Dodecanoyl-ACP (n-C12:0ACP) + Glycerol 3-phosphate => 1-acyl-sn-glycerol 3-phosphate(2-) + acyl carrier protein  (cytosol)
   Genes: Pseudomonas_A_stutzeri_MAG_01__testmultiplegenomes.RAST.CDS.1922 or (Pseudomonas_A_stutzeri_MAG_01__testmultiplegenomes.RAST.CDS.2006 or Pseudomonas_A_stutzeri_MAG_01__testmultiplegenomes.RAST.CDS.4340)

38. Lysophospholipase L1 (2-acylglycerophosphotidate, n-C12:0)
   1-acyl-sn-glycerol 3-phosphate(2-) + H2O => laurate + Glycerol 3-phosphate + H+  (cytosol)
   Genes: Pseudomonas_A_stutzeri_MAG_01__testmultiplegenomes.RAST.CDS.167

39. glycerol-3-phosphate acyltransferase (C14:0), EC 2.3.1.15
   Glycerol 3-phosphate + Myristoyl-ACP (n-C14:0ACP) => 1-tetradecanoyl-sn-glycerol 3-phosphate + acyl carrier protein  (cytosol)
   Genes: Pseudomonas_A_stutzeri_MAG_01__testmultiplegenomes.RAST.CDS.1922

40. 1-tetradecanoyl-sn-glycerol 3-phosphate O-acyltransferase (n-C14:0), EC 2.3.1.51
   1-tetradecanoyl-sn-glycerol 3-phosphate + Myristoyl-ACP (n-C14:0ACP) => acyl carrier protein + 1,2-ditetradecanoyl-sn-glycerol 3-phosphate  (cytosol)
   Genes: Pseudomonas_A_stutzeri_MAG_01__testmultiplegenomes.RAST.CDS.962 or Pseudomonas_A_stutzeri_MAG_01__testmultiplegenomes.RAST.CDS.3339

41. hexadecanoyl-ACP[acyl-carrier-protein] transferase
   CoA + Palmitoyl-ACP (n-C16:0ACP) <=> acyl carrier protein + Palmitoyl-CoA (n-C16:0CoA)  (cytosol)
   Genes: Pseudomonas_A_stutzeri_MAG_01__testmultiplegenomes.RAST.CDS.2004 or Pseudomonas_A_stutzeri_MAG_01__testmultiplegenomes.RAST.CDS.1448

42. stearyl-ACP[acyl-carrier-protein] transferase
   CoA + Octadecanoyl-ACP (n-C18:0ACP) <=> acyl carrier protein + Stearoyl-CoA (n-C18:0CoA)  (cytosol)
   Genes: Pseudomonas_A_stutzeri_MAG_01__testmultiplegenomes.RAST.CDS.2004 or Pseudomonas_A_stutzeri_MAG_01__testmultiplegenomes.RAST.CDS.1448

43. tetradecanoyl-ACP[acyl-carrier-protein] transferase
   CoA + Myristoyl-ACP (n-C14:0ACP) <=> acyl carrier protein + Tetradecanoyl-CoA (n-C14:0CoA)  (cytosol)
   Genes: Pseudomonas_A_stutzeri_MAG_01__testmultiplegenomes.RAST.CDS.1448 or Pseudomonas_A_stutzeri_MAG_01__testmultiplegenomes.RAST.CDS.2004

44. Lysophospholipase L1 (2-acylglycerophosphotidate, n-C14:0)
   1-tetradecanoyl-sn-glycerol 3-phosphate + H2O => Glycerol 3-phosphate + H+ + tetradecanoate (n-C14:0)  (cytosol)
   Genes: Pseudomonas_A_stutzeri_MAG_01__testmultiplegenomes.RAST.CDS.167

45. glycerol-3-phosphate acyltransferase (C14:1), EC 2.3.1.15
   Glycerol 3-phosphate + cis-tetradec-7-enoyl-[acyl-carrier protein] (n-C14:1) => 1-tetradec-7-enoyl-sn-glycerol 3-phosphate + acyl carrier protein  (cytosol)
   Genes: Pseudomonas_A_stutzeri_MAG_01__testmultiplegenomes.RAST.CDS.1922 or (Pseudomonas_A_stutzeri_MAG_01__testmultiplegenomes.RAST.CDS.4340 or Pseudomonas_A_stutzeri_MAG_01__testmultiplegenomes.RAST.CDS.2006)

46. Lysophospholipase L1 (2-acylglycerophosphotidate, n-C14:1)
   1-tetradec-7-enoyl-sn-glycerol 3-phosphate + H2O => Glycerol 3-phosphate + H+ + tetradecenoate (n-C14:1)  (cytosol)
   Genes: Pseudomonas_A_stutzeri_MAG_01__testmultiplegenomes.RAST.CDS.167

47. glycerol-3-phosphate acyltransferase (C16:0), EC 2.3.1.15
   Glycerol 3-phosphate + Palmitoyl-ACP (n-C16:0ACP) => 1-hexadecanoyl-sn-glycerol 3-phosphate + acyl carrier protein  (cytosol)
   Genes: Pseudomonas_A_stutzeri_MAG_01__testmultiplegenomes.RAST.CDS.1922 or (Pseudomonas_A_stutzeri_MAG_01__testmultiplegenomes.RAST.CDS.4340 or Pseudomonas_A_stutzeri_MAG_01__testmultiplegenomes.RAST.CDS.2006)

48. Lysophospholipase L1 (2-acylglycerophosphotidate, n-C16:0)
   1-hexadecanoyl-sn-glycerol 3-phosphate + H2O => Glycerol 3-phosphate + H+ + Hexadecanoate (n-C16:0)  (cytosol)
   Genes: Pseudomonas_A_stutzeri_MAG_01__testmultiplegenomes.RAST.CDS.167

49. glycerol-3-phosphate acyltransferase (C16:1), EC 2.3.1.15
   Glycerol 3-phosphate + cis-hexadec-9-enoyl-[acyl-carrier protein] (n-C16:1) => 1-hexadec-9-enoyl-sn-glycerol 3-phosphate + acyl carrier protein  (cytosol)
   Genes: Pseudomonas_A_stutzeri_MAG_01__testmultiplegenomes.RAST.CDS.1922

50. Lysophospholipase L1 (2-acylglycerophosphotidate, n-C16:1)
   1-hexadec-9-enoyl-sn-glycerol 3-phosphate + H2O => Glycerol 3-phosphate + H+ + Hexadecenoate (n-C16:1)  (cytosol)
   Genes: Pseudomonas_A_stutzeri_MAG_01__testmultiplegenomes.RAST.CDS.167

51. glycerol-3-phosphate acyltransferase (C18:0), EC 2.3.1.15
   Glycerol 3-phosphate + Octadecanoyl-ACP (n-C18:0ACP) => 1-octadecanoyl-sn-glycerol 3-phosphate + acyl carrier protein  (cytosol)
   Genes: Pseudomonas_A_stutzeri_MAG_01__testmultiplegenomes.RAST.CDS.1922

52. 1-octadecanoyl-sn-glycerol 3-phosphate O-acyltransferase (n-C18:0), EC 2.3.1.51
   1-octadecanoyl-sn-glycerol 3-phosphate + Octadecanoyl-ACP (n-C18:0ACP) => acyl carrier protein + 1,2-dioctadecanoyl-sn-glycerol 3-phosphate  (cytosol)

53. Lysophospholipase L1 (2-acylglycerophosphotidate, n-C18:0)
   1-octadecanoyl-sn-glycerol 3-phosphate + H2O => Glycerol 3-phosphate + H+ + octadecanoate (n-C18:0)  (cytosol)
   Genes: Pseudomonas_A_stutzeri_MAG_01__testmultiplegenomes.RAST.CDS.167

54. glycerol-3-phosphate acyltransferase (C18:1), EC 2.3.1.15
   Glycerol 3-phosphate + cis-octadec-11-enoyl-[acyl-carrier protein] (n-C18:1) => 1-octadec-11-enoyl-sn-glycerol 3-phosphate + acyl carrier protein  (cytosol)
   Genes: Pseudomonas_A_stutzeri_MAG_01__testmultiplegenomes.RAST.CDS.1922

55. 1-octadec-7-enoyl-sn-glycerol 3-phosphate O-acyltransferase (n-C18:1), EC 2.3.1.51
   1-octadec-11-enoyl-sn-glycerol 3-phosphate + cis-octadec-11-enoyl-[acyl-carrier protein] (n-C18:1) => acyl carrier protein + 1,2-dioctadec-11-enoyl-sn-glycerol 3-phosphate  (cytosol)
   Genes: Pseudomonas_A_stutzeri_MAG_01__testmultiplegenomes.RAST.CDS.3339 or Pseudomonas_A_stutzeri_MAG_01__testmultiplegenomes.RAST.CDS.962

56. CDP-diacylglycerol synthetase (n-C18:1), EC 2.7.7.41
   CTP + H+ + 1,2-dioctadec-11-enoyl-sn-glycerol 3-phosphate => CDP-1,2-dioctadec-11-enoylglycerol + Diphosphate  (cytosol)
   Genes: Pseudomonas_A_stutzeri_MAG_01__testmultiplegenomes.RAST.CDS.2678

57. Phosphatidylglycerol synthase (n-C18:1), EC 2.7.8.5
   CDP-1,2-dioctadec-11-enoylglycerol + Glycerol 3-phosphate => CMP + H+ + Phosphatidylglycerophosphate (dioctadec-11-enoyl, n-C18:1)  (cytosol)
   Genes: Pseudomonas_A_stutzeri_MAG_01__testmultiplegenomes.RAST.CDS.3496

58. phosphatidylglycerol phosphate phosphatase (n-C18:1), EC 3.1.3.27
   H2O + Phosphatidylglycerophosphate (dioctadec-11-enoyl, n-C18:1) => Phosphatidylglycerol (dioctadec-11-enoyl, n-C18:1) + phosphate  (cytosol)
   Genes: Pseudomonas_A_stutzeri_MAG_01__testmultiplegenomes.RAST.CDS.292

59. Phosphatidylserine syntase (n-C18:1), EC 2.7.8.8
   CDP-1,2-dioctadec-11-enoylglycerol + L-serine => CMP + H+ + phosphatidylserine (dioctadec-11-enoyl, n-C18:1)  (cytosol)
   Genes: Pseudomonas_A_stutzeri_MAG_01__testmultiplegenomes.RAST.CDS.895

60. Phosphatidylserine decarboxylase (n-C18:1), EC 4.1.1.65
   H+ + phosphatidylserine (dioctadec-11-enoyl, n-C18:1) => CO2 + phosphatidylethanolamine (dioctadec-11-enoyl, n-C18:1)  (cytosol)
   Genes: Pseudomonas_A_stutzeri_MAG_01__testmultiplegenomes.RAST.CDS.443

61. Lysophospholipase L1 (2-acylglycerophosphotidate, n-C18:1)
   1-octadec-11-enoyl-sn-glycerol 3-phosphate + H2O => Glycerol 3-phosphate + H+ + octadecenoate (n-C18:1)  (cytosol)
   Genes: Pseudomonas_A_stutzeri_MAG_01__testmultiplegenomes.RAST.CDS.167

62. anteisopentadecanoyl-glycerol-3-phosphate O-acyltransferase
   fa4coa,Anteiso-C15:0 CoA Anteisopentadecanoyl-CoA + Glycerol 3-phosphate + H+ => 1-anteisopentadecanoyl-sn-glycerol 3-phosphate (12-methyl-tetradecanoyl, anteiso-C15) + CoA  (cytosol)
   Genes: Pseudomonas_A_stutzeri_MAG_01__testmultiplegenomes.RAST.CDS.1922

63. anteisoheptadecanoyl-glycerol-3-phosphate O-acyltransferase
   fa12coa,Anteiso-C17:0 CoA Anteisoheptadecanoyl-CoA + Glycerol 3-phosphate => 1-anteisoheptadecanoyl-sn-glycerol 3-phosphate (14-methyl-hexadecanoyl, anteiso-C17) + CoA  (cytosol)
   Genes: Pseudomonas_A_stutzeri_MAG_01__testmultiplegenomes.RAST.CDS.1922

64. isotetradecanoyl-glycerol-3-phosphate O-acyltransferase
   Glycerol 3-phosphate + H+ + fa1coa,Iso-C14:0 CoA Isotetradecanoyl-CoA => 1-isotetradecanoyl-sn-glycerol 3-phosphate (12-methyl-tridecanoyl, iso-C14) + CoA  (cytosol)
   Genes: Pseudomonas_A_stutzeri_MAG_01__testmultiplegenomes.RAST.CDS.1922

65. isopentadecanoyl-glycerol-3-phosphate O-acyltransferase
   Glycerol 3-phosphate + H+ + fa3coa,Iso-C15:0 CoA Isopentadecanoyl-CoA => 1-isopentadecanoyl-sn-glycerol 3-phosphate (13-methyl-tetradecanoyl, iso-C15) + CoA  (cytosol)
   Genes: Pseudomonas_A_stutzeri_MAG_01__testmultiplegenomes.RAST.CDS.1922

66. isohexadecanoyl-glycerol-3-phosphate O-acyltransferase
   Glycerol 3-phosphate + H+ + fa6coa,Iso-C16:0 CoA Isohexadecanoyl-CoA => 1-isohexadecanoyl-sn-glycerol 3-phosphate (14-methyl-pentadecanoyl, iso-C16) + CoA  (cytosol)
   Genes: Pseudomonas_A_stutzeri_MAG_01__testmultiplegenomes.RAST.CDS.1922

67. isoheptadecanoyl-glycerol-3-phosphate O-acyltransferase
   Glycerol 3-phosphate + fa11coa, Iso-C17:0 CoA Isoheptadecanoyl-CoA => 1-isoheptadecanoyl-sn-glycerol 3-phosphate (15-methyl-hexadecanoyl, iso-C17) + CoA  (cytosol)
   Genes: Pseudomonas_A_stutzeri_MAG_01__testmultiplegenomes.RAST.CDS.1922

68. Glycerol-3-Phosphate Dehydrogenase (NAD), EC 1.1.1.8, 1.1.1.94
   Glycerol 3-phosphate + NAD+ <=> Dihydroxyacetone phosphate + H+ + NADH  (cytosol)
   Genes: Pseudomonas_A_stutzeri_MAG_01__testmultiplegenomes.RAST.CDS.2201

69. glycerol-3-phosphate dehydrogenase (NADP), EC 1.1.1.94
   Glycerol 3-phosphate + NADP+ => Dihydroxyacetone phosphate + H+ + NADPH  (cytosol)
   Genes: Pseudomonas_A_stutzeri_MAG_01__testmultiplegenomes.RAST.CDS.2201

70. glycerol-3-phosphate dehydrogenase (ubiquinone-8)
   Glycerol 3-phosphate + Ubiquinone-8 => Dihydroxyacetone phosphate + Ubiquinol-8  (cytosol)
   Genes: Pseudomonas_A_stutzeri_MAG_01__testmultiplegenomes.RAST.CDS.4084 or Pseudomonas_A_stutzeri_MAG_01__testmultiplegenomes.RAST.CDS.3027

71. glycerol-3-phosphate dehydrogenase (menaquinone-8)
   Glycerol 3-phosphate + Menaquinone 8 => Dihydroxyacetone phosphate + Menaquinol 8  (cytosol)
   Genes: Pseudomonas_A_stutzeri_MAG_01__testmultiplegenomes.RAST.CDS.4084 or Pseudomonas_A_stutzeri_MAG_01__testmultiplegenomes.RAST.CDS.3027

72. glycerol-3-phosphate dehydrogenase (demethylmenaquinone-8), EC 1.1.99.5
   2-Demethylmenaquinone 8 + Glycerol 3-phosphate => 2-Demethylmenaquinol 8 + Dihydroxyacetone phosphate  (cytosol)
   Genes: Pseudomonas_A_stutzeri_MAG_01__testmultiplegenomes.RAST.CDS.3027 or Pseudomonas_A_stutzeri_MAG_01__testmultiplegenomes.RAST.CDS.4084

73. glycerol 3 phosphate dehydrogenase FAD irreversible
   FAD + Glycerol 3-phosphate => Dihydroxyacetone phosphate + FADH2  (cytosol)
   Genes: Pseudomonas_A_stutzeri_MAG_01__testmultiplegenomes.RAST.CDS.3027 or Pseudomonas_A_stutzeri_MAG_01__testmultiplegenomes.RAST.CDS.4084

74. anteisopentadecanoyl-CDPdiacylglycerolsn-glycerol-3-phosphate 3-phosphatidyltransferase
   CDP-1,2-dianteisopentadecanoylglycerol (12-methyl-tetradecanoyl, anteiso-C15) + Glycerol 3-phosphate => CMP + H+ + Phosphatidylglycerophosphate (12-methyl-tetradecanoyl, anteiso-C15)  (cytosol)
   Genes: Pseudomonas_A_stutzeri_MAG_01__testmultiplegenomes.RAST.CDS.3496

75. anteisopentadecanoyl-Phosphatidylglycerophosphate phosphohydrolase
   H2O + Phosphatidylglycerophosphate (12-methyl-tetradecanoyl, anteiso-C15) => Phosphatidylglycerol (12-methyl-tetradecanoyl, anteiso-C15) + phosphate  (cytosol)
   Genes: Pseudomonas_A_stutzeri_MAG_01__testmultiplegenomes.RAST.CDS.292

76. anteisoheptadecanoyl-CDPdiacylglycerolsn-glycerol-3-phosphate 3-phosphatidyltransferase
   CDP-1,2-dianteisoheptadecanoylglycerol (14-methyl-hexadecanoyl, anteiso-C17) + Glycerol 3-phosphate => CMP + H+ + Phosphatidylglycerophosphate (14-methyl-hexadecanoyl, anteiso-C17)  (cytosol)
   Genes: Pseudomonas_A_stutzeri_MAG_01__testmultiplegenomes.RAST.CDS.3496

Subsystem: Glycerophospholipid metabolism